Pathway: Microbial metabolism in diverse environments - Francisella tularensis subsp. holarctica 425
KEGG pathway ftz01120
Organism: Francisella tularensis subsp. holarctica 425 (Prokaryotes > Bacteria > other Gammaproteobacteria > Francisella)
Genes are placed on KEGG's reference pathway by orthology. The organism may not use every step.
Class: Pathway map

## Pentose phosphate pathway, non-oxidative phase, fructose-6P => ribose-5P (module M00007, complete in this genome)
(1) D-Fructose 6-phosphate + D-Glyceraldehyde 3-phosphate <=> D-Erythrose 4-phosphate + D-Xylulose 5-phosphate (R01067, EC 2.2.1.1). Catalysed by transketolase: tkt (CH68_1231).
(2) D-Erythrose 4-phosphate + D-Fructose 6-phosphate <=> Sedoheptulose 7-phosphate + D-Glyceraldehyde 3-phosphate. Sedoheptulose 7-phosphate + D-Glyceraldehyde 3-phosphate <=> D-Erythrose 4-phosphate + D-Fructose 6-phosphate (R08575, EC 2.2.1.2). Catalysed by transaldolase: tal (CH68_1191).
(3) Sedoheptulose 7-phosphate + D-Glyceraldehyde 3-phosphate <=> D-Ribose 5-phosphate + D-Xylulose 5-phosphate (R01641, EC 2.2.1.1). Catalysed by transketolase: tkt.
(4) D-Xylulose 5-phosphate <=> D-Ribulose 5-phosphate. D-Ribulose 5-phosphate <=> D-Xylulose 5-phosphate (R01529, EC 5.1.3.1). Catalysed by ribulose-phosphate 3-epimerase: rpe (CH68_1560).
(5) D-Ribulose 5-phosphate <=> D-Ribose 5-phosphate. D-Ribose 5-phosphate <=> D-Ribulose 5-phosphate (R01056, EC 5.3.1.6). Catalysed by ribose 5-phosphate isomerase A: rpiA (CH68_795).

## Phosphate acetyltransferase-acetate kinase pathway, acetyl-CoA => acetate (module M00579, complete in this genome)
(1) Acetyl-CoA <=> Acetyl phosphate. Acetyl-CoA + Orthophosphate <=> CoA + Acetyl phosphate (R00230, EC 2.3.1.8). Catalysed by phosphate acetyltransferase: pta (CH68_4).
(2) Acetyl phosphate <=> Acetate. ATP + Acetate <=> ADP + Acetyl phosphate (R00315, EC 2.7.2.1). Catalysed by acetate kinase: ackA (CH68_3).

## Reductive pentose phosphate cycle (Calvin cycle) (module M00165, partly present)
(1) CO2 + D-Ribulose 1,5-bisphosphate <=> 3-Phospho-D-glycerate. Reaction R00024. No gene is listed for this step.
(2) 3-Phospho-D-glycerate <=> 3-Phospho-D-glyceroyl phosphate. ATP + 3-Phospho-D-glycerate <=> ADP + 3-Phospho-D-glyceroyl phosphate (R01512, EC 2.7.2.3). Catalysed by phosphoglycerate kinase: CH68_1233.
(3) 3-Phospho-D-glyceroyl phosphate <=> D-Glyceraldehyde 3-phosphate. D-Glyceraldehyde 3-phosphate + Orthophosphate + NAD+ <=> 3-Phospho-D-glyceroyl phosphate + NADH + H+ (R01061, EC 1.2.1.12). Catalysed by glyceraldehyde 3-phosphate dehydrogenase (phosphorylating): gap (CH68_1232).
(4) D-Glyceraldehyde 3-phosphate <=> Glycerone phosphate (R01015, EC 5.3.1.1). Catalysed by triosephosphate isomerase (TIM): tpiA (CH68_1933).
(5) D-Glyceraldehyde 3-phosphate + Glycerone phosphate <=> D-Fructose 1,6-bisphosphate. D-Fructose 1,6-bisphosphate <=> Glycerone phosphate + D-Glyceraldehyde 3-phosphate (R01068, EC 4.1.2.13). Catalysed by fructose-bisphosphate aldolase, class II: fba (CH68_1235).
(6) D-Fructose 1,6-bisphosphate <=> D-Fructose 6-phosphate. D-Fructose 1,6-bisphosphate + H2O <=> D-Fructose 6-phosphate + Orthophosphate (R00762, EC 3.1.3.11). Catalysed by fructose-1,6-bisphosphatase II: glpX (CH68_1839).
(7) D-Fructose 6-phosphate + D-Glyceraldehyde 3-phosphate <=> D-Erythrose 4-phosphate + D-Xylulose 5-phosphate. Reaction R01067 (tkt), as in step 1 of module M00007.
(8) D-Erythrose 4-phosphate + Glycerone phosphate <=> Sedoheptulose 1,7-bisphosphate. Sedoheptulose 1,7-bisphosphate <=> Glycerone phosphate + D-Erythrose 4-phosphate (R01829, EC 4.1.2.13). Catalysed by fructose-bisphosphate aldolase, class II: fba.
(9) From the product of step 7: D-Erythrose 4-phosphate + D-Fructose 6-phosphate <=> Sedoheptulose 7-phosphate + D-Glyceraldehyde 3-phosphate. Reaction R08575 (tal), as in step 2 of module M00007.
(10) From the product of step 8: Sedoheptulose 1,7-bisphosphate <=> Sedoheptulose 7-phosphate. Reaction R01845. No gene is listed for this step.
(11) Sedoheptulose 7-phosphate + D-Glyceraldehyde 3-phosphate <=> D-Ribose 5-phosphate + D-Xylulose 5-phosphate. Reaction R01641 (tkt), as in step 3 of module M00007.
(12) D-Ribose 5-phosphate <=> D-Ribulose 5-phosphate. Reaction R01056 (rpiA), as in step 5 of module M00007.
(13) From the product of step 11: D-Xylulose 5-phosphate <=> D-Ribulose 5-phosphate. Reaction R01529 (rpe), as in step 4 of module M00007.
(14) D-Ribulose 5-phosphate <=> D-Ribulose 1,5-bisphosphate. Reaction R01523. No gene is listed for this step.

## Reductive citrate cycle (Arnon-Buchanan cycle) (module M00173, partly present)
(1) Acetyl-CoA <=> Pyruvate. Reaction R01196 or R10866. No gene is listed for this step.
(2) Pyruvate <=> Phosphoenolpyruvate. ATP + Pyruvate + Orthophosphate <=> AMP + Phosphoenolpyruvate + Diphosphate (R00206, EC 2.7.9.1). Catalysed by pyruvate, orthophosphate dikinase: ppdK (CH68_133).
(3) Phosphoenolpyruvate <=> Oxaloacetate. Reaction R00345. No gene is listed for this step.
(4) Oxaloacetate <=> (S)-Malate. (S)-Malate + NAD+ <=> Oxaloacetate + NADH + H+ (R00342, EC 1.1.1.37). Catalysed by malate dehydrogenase: mdh (CH68_1059).
(5) (S)-Malate <=> Fumarate. (S)-Malate <=> Fumarate + H2O (R01082, EC 4.2.1.2). Catalysed by fumarate hydratase, class I: CH68_566; fumarate hydratase, class II: fumC (CH68_228).
(6) Fumarate <=> Succinate. Quinone + Succinate <=> Hydroquinone + Fumarate (R02164, EC 1.3.5.1). Catalysed by succinate dehydrogenase flavoprotein subunit: sdhA (CH68_1939); succinate dehydrogenase iron-sulfur subunit: CH68_1938; succinate dehydrogenase cytochrome b subunit: sdhC (CH68_1941); succinate dehydrogenase membrane anchor subunit: sdhD (CH68_1940).
(7) Succinate <=> Succinyl-CoA. ATP + Succinate + CoA <=> ADP + Orthophosphate + Succinyl-CoA (R00405, EC 6.2.1.5). Catalysed by succinyl-CoA synthetase alpha subunit: sucD (CH68_1683); succinyl-CoA synthetase beta subunit: sucC (CH68_1682).
(8) Succinyl-CoA <=> 2-Oxoglutarate. Reaction R01197. No gene is listed for this step.
(9) 2-Oxoglutarate <=> Isocitrate. Isocitrate + NADP+ <=> 2-Oxoglutarate + CO2 + NADPH + H+ (R00267, EC 1.1.1.42). Catalysed by isocitrate dehydrogenase: CH68_635.
(10) Isocitrate <=> cis-Aconitate. Isocitrate <=> cis-Aconitate + H2O (R01900, EC 4.2.1.3). Catalysed by aconitate hydratase A / 2-methylisocitrate dehydratase: acnA (CH68_1924).
(11) cis-Aconitate <=> Citrate. Citrate <=> cis-Aconitate + H2O (R01325, EC 4.2.1.3). Catalysed by aconitate hydratase A / 2-methylisocitrate dehydratase: acnA.
(12) Citrate <=> (3S)-Citryl-CoA. Reaction R01322. No gene is listed for this step.
(13) (3S)-Citryl-CoA <=> Oxaloacetate + Acetyl-CoA. Reaction R00354. No gene is listed for this step.

## Pentose phosphate pathway (Pentose phosphate cycle) (module M00004, partly present)
(1) beta-D-Glucose 6-phosphate <=> D-Glucono-1,5-lactone 6-phosphate. Reaction R02736 or R10907. No gene is listed for this step.
(2) D-Glucono-1,5-lactone 6-phosphate <=> 6-Phospho-D-gluconate. Reaction R02035. No gene is listed for this step.
(3) 6-Phospho-D-gluconate <=> D-Ribulose 5-phosphate. Reaction R01528 or R10221. No gene is listed for this step.
(4) D-Ribulose 5-phosphate <=> D-Xylulose 5-phosphate. Reaction R01529 (rpe), as in step 4 of module M00007.
(5) From the product of step 3: D-Ribulose 5-phosphate <=> D-Ribose 5-phosphate. Reaction R01056 (rpiA), as in step 5 of module M00007.
(6) D-Ribose 5-phosphate + D-Xylulose 5-phosphate <=> Sedoheptulose 7-phosphate + D-Glyceraldehyde 3-phosphate. Reaction R01641 (tkt), as in step 3 of module M00007.
(7) Sedoheptulose 7-phosphate + D-Glyceraldehyde 3-phosphate <=> D-Erythrose 4-phosphate + D-Fructose 6-phosphate. Reaction R08575 (tal), as in step 2 of module M00007.
(8) D-Erythrose 4-phosphate + D-Xylulose 5-phosphate <=> D-Fructose 6-phosphate + D-Glyceraldehyde 3-phosphate. Reaction R01067 (tkt), as in step 1 of module M00007.
(9) D-Fructose 6-phosphate <=> alpha-D-Glucose 6-phosphate. alpha-D-Glucose 6-phosphate <=> D-Fructose 6-phosphate (R13199, EC 5.3.1.9). Catalysed by glucose-6-phosphate isomerase: pgi (CH68_1601).
(10) alpha-D-Glucose 6-phosphate <=> beta-D-Glucose 6-phosphate (R02739, EC 5.3.1.9). Catalysed by glucose-6-phosphate isomerase: pgi.

## Further reactions
- Acetyl-CoA <=> Malonyl-CoA. ATP + Acetyl-CoA + HCO3- <=> ADP + Orthophosphate + Malonyl-CoA (R00742, EC 6.4.1.2). Catalysed by acetyl-CoA carboxylase, biotin carboxylase subunit: accC (CH68_1723); acetyl-CoA carboxylase carboxyl transferase subunit alpha: accA (CH68_312); acetyl-CoA carboxylase carboxyl transferase subunit beta: accD (CH68_1417); acetyl-CoA carboxylase biotin carboxyl carrier protein: accB (CH68_1724).
- (S)-3-Hydroxybutanoyl-CoA <=> Acetoacetyl-CoA. (S)-3-Hydroxybutanoyl-CoA + NAD+ <=> Acetoacetyl-CoA + NADH + H+ (R01975, EC 1.1.1.35). Catalysed by 3-hydroxyacyl-CoA dehydrogenase: CH68_631.
- Acetoacetyl-CoA <=> Acetyl-CoA. 2 Acetyl-CoA <=> CoA + Acetoacetyl-CoA (R00238, EC 2.3.1.16). Catalysed by acetyl-CoA acyltransferase: CH68_630.
- Oxaloacetate + Acetyl-CoA <=> Citrate. Citrate + CoA <=> Acetyl-CoA + H2O + Oxaloacetate (R00351, EC 2.3.3.1). Catalysed by citrate synthase: gltA (CH68_1942).
- Isocitrate <=> Oxalosuccinate. Isocitrate + NADP+ <=> Oxalosuccinate + NADPH + H+ (R01899, EC 1.1.1.42). Catalysed by isocitrate dehydrogenase: CH68_635.
- Oxalosuccinate <=> 2-Oxoglutarate. Oxalosuccinate <=> 2-Oxoglutarate + CO2 (R00268, EC 1.1.1.42). Catalysed by isocitrate dehydrogenase: CH68_635.
- 2-Oxoglutarate <=> L-Glutamate. L-Glutamate + NADP+ + H2O <=> 2-Oxoglutarate + Ammonia + NADPH + H+ (R00248, EC 1.4.1.4). Catalysed by glutamate dehydrogenase (NADP+): gdh (CH68_284).
- Glycine <=> L-Serine. 5,10-Methylenetetrahydrofolate + Glycine + H2O <=> Tetrahydrofolate + L-Serine (R00945, EC 2.1.2.1). Catalysed by glycine hydroxymethyltransferase: CH68_760.
- D-Glycerate <=> 2-Phospho-D-glycerate. D-Glycerate + ATP <=> 2-Phospho-D-glycerate + ADP (R08572, EC 2.7.1.165). Catalysed by glycerate 2-kinase: CH68_1584.
- 2-Phospho-D-glycerate <=> Phosphoenolpyruvate. 2-Phospho-D-glycerate <=> Phosphoenolpyruvate + H2O (R00658, EC 4.2.1.11). Catalysed by enolase 1/2/3: eno (CH68_1653).
- 3-Oxoadipyl-CoA <=> Succinyl-CoA. Succinyl-CoA + Acetyl-CoA <=> CoA + 3-Oxoadipyl-CoA (R00829, EC 2.3.1.16). Catalysed by acetyl-CoA acyltransferase: CH68_630.
- Acetate <=> Acetyl-CoA. ATP + Acetate + CoA <=> AMP + Diphosphate + Acetyl-CoA (R00235, EC 6.2.1.1). Catalysed by acetyl-CoA synthetase: CH68_1466.
- 10-Formyltetrahydrofolate <=> 5,10-Methenyltetrahydrofolate. 5,10-Methenyltetrahydrofolate + H2O <=> 10-Formyltetrahydrofolate + H+ (R01655, EC 3.5.4.9). Catalysed by methylenetetrahydrofolate dehydrogenase (NADP+) / methenyltetrahydrofolate cyclohydrolase: folD (CH68_418).
- 5,10-Methenyltetrahydrofolate <=> 5,10-Methylenetetrahydrofolate. 5,10-Methylenetetrahydrofolate + NADP+ <=> 5,10-Methenyltetrahydrofolate + NADPH (R01220, EC 1.5.1.5). Catalysed by methylenetetrahydrofolate dehydrogenase (NADP+) / methenyltetrahydrofolate cyclohydrolase: folD.
- L-Lysine <=> Cadaverine. L-Lysine <=> Cadaverine + CO2 (R00462, EC 4.1.1.18). Catalysed by lysine decarboxylase: cadA (CH68_511).
- (2R)-3-Sulfolactate <=> 3-Sulfopyruvate. (2R)-3-Sulfolactate + NAD+ <=> 3-Sulfopyruvate + NADH + H+ (R07136, EC 1.1.1.37). Catalysed by malate dehydrogenase: mdh.
- L-Aspartate <=> 4-Phospho-L-aspartate. ATP + L-Aspartate <=> ADP + 4-Phospho-L-aspartate (R00480, EC 2.7.2.4). Catalysed by bifunctional aspartokinase / homoserine dehydrogenase 1: CH68_530.
- 4-Phospho-L-aspartate <=> L-Aspartate 4-semialdehyde. L-Aspartate 4-semialdehyde + Orthophosphate + NADP+ <=> 4-Phospho-L-aspartate + NADPH + H+ (R02291, EC 1.2.1.11). Catalysed by aspartate-semialdehyde dehydrogenase: asd (CH68_529).
- Oxaloacetate <=> Phosphoenolpyruvate. ATP + Oxaloacetate <=> ADP + Phosphoenolpyruvate + CO2 (R00341, EC 4.1.1.49). Catalysed by phosphoenolpyruvate carboxykinase (ATP): CH68_1749.
- Sulfate <=> Adenylyl sulfate. ATP + Sulfate <=> Diphosphate + Adenylyl sulfate (R00529, EC 2.7.7.4). Catalysed by sulfate adenylyltransferase subunit 1: cysN (CH68_1112).
- Adenylyl sulfate <=> 3'-Phosphoadenylyl sulfate. ATP + Adenylyl sulfate <=> ADP + 3'-Phosphoadenylyl sulfate (R00509, EC 2.7.1.25). Catalysed by adenylylsulfate kinase: cysC (CH68_1114).
- (Z)-But-2-ene-1,2,3-tricarboxylate <=> (2S,3R)-3-Hydroxybutane-1,2,3-tricarboxylate. (2S,3R)-3-Hydroxybutane-1,2,3-tricarboxylate <=> (Z)-But-2-ene-1,2,3-tricarboxylate + H2O (R04425, EC 4.2.1.99). Catalysed by aconitate hydratase A / 2-methylisocitrate dehydratase: acnA.
- Glycolate <=> Glyoxylate. Glycolate + Oxygen <=> Glyoxylate + Hydrogen peroxide (R00475, EC 1.1.3.15). Catalysed by glycolate dehydrogenase FAD-linked subunit: CH68_854.
- Glycolate <=> Glyoxylate. Glycolate + Acceptor <=> Glyoxylate + Reduced acceptor (R00476, EC 1.1.99.14). Catalysed by glycolate dehydrogenase FAD-linked subunit: CH68_854.
- Pyruvate <=> Phosphoenolpyruvate. ATP + Pyruvate <=> ADP + Phosphoenolpyruvate (R00200, EC 2.7.1.40). Catalysed by pyruvate kinase: pyk (CH68_1234).
- Pyruvate <=> Acetyl-CoA. Pyruvate + CoA + NAD+ <=> Acetyl-CoA + CO2 + NADH + H+ (R00209, EC 1.2.1.104). Catalysed by pyruvate dehydrogenase E1 component: aceE (CH68_329); dihydrolipoyl dehydrogenase: lpdA (CH68_331); pyruvate dehydrogenase E2 component (dihydrolipoyllysine-residue acetyltransferase): aceF (CH68_330).
- 2-Oxoglutarate <=> Succinyl-CoA. 2-Oxoglutarate + CoA + NAD+ <=> Succinyl-CoA + CO2 + NADH + H+ (R08549, EC 1.2.1.105). Catalysed by 2-oxoglutarate dehydrogenase E1 component: sucA (CH68_1937); dihydrolipoyl dehydrogenase: lpdA; 2-oxoglutarate dehydrogenase E2 component (dihydrolipoamide succinyltransferase): sucB (CH68_1936).
- L-Glutamate <=> 4-Aminobutanoate. L-Glutamate <=> 4-Aminobutanoate + CO2 (R00261, EC 4.1.1.15). Catalysed by glutamate decarboxylase: CH68_2018.
- L-Glutamate <=> L-Glutamyl-tRNA(Glu). tRNA(Glu) + L-Glutamate + ATP <=> L-Glutamyl-tRNA(Glu) + Diphosphate + AMP (R05578, EC 6.1.1.17). Catalysed by glutamyl-tRNA synthetase: gltX (CH68_229).
- L-Glutamyl-tRNA(Glu) <=> (S)-4-Amino-5-oxopentanoate. L-Glutamyl-tRNA(Glu) + NADPH + H+ <=> (S)-4-Amino-5-oxopentanoate + tRNA(Glu) + NADP+ (R04109, EC 1.2.1.70). Catalysed by glutamyl-tRNA reductase: hemA (CH68_1867).
- (S)-4-Amino-5-oxopentanoate <=> 5-Aminolevulinate. 5-Aminolevulinate <=> (S)-4-Amino-5-oxopentanoate (R02272, EC 5.4.3.8). Catalysed by glutamate-1-semialdehyde 2,1-aminomutase: hemL (CH68_1389).
- 5-Aminolevulinate <=> Porphobilinogen. 2 5-Aminolevulinate <=> Porphobilinogen + 2 H2O (R00036, EC 4.2.1.24). Catalysed by porphobilinogen synthase: CH68_1734.
- Porphobilinogen <=> Hydroxymethylbilane. 4 Porphobilinogen + H2O <=> Hydroxymethylbilane + 4 Ammonia (R00084, EC 2.5.1.61). Catalysed by hydroxymethylbilane synthase: hemC (CH68_144).
- Hydroxymethylbilane <=> Uroporphyrinogen III. Hydroxymethylbilane <=> Uroporphyrinogen III + H2O (R03165, EC 4.2.1.75). Catalysed by uroporphyrinogen-III synthase: CH68_706.
- 3-Phospho-D-glycerate <=> 3-Phosphonooxypyruvate. 3-Phospho-D-glycerate + NAD+ <=> 3-Phosphonooxypyruvate + NADH + H+ (R01513, EC 1.1.1.95). Catalysed by D-3-phosphoglycerate dehydrogenase / 2-oxoglutarate reductase: CH68_771.
- D-Ribose 5-phosphate <=> 5-Phospho-alpha-D-ribose 1-diphosphate. ATP + D-Ribose 5-phosphate <=> AMP + 5-Phospho-alpha-D-ribose 1-diphosphate (R01049, EC 2.7.6.1). Catalysed by ribose-phosphate pyrophosphokinase: prs (CH68_1018).
- L-Serine <=> 5,10-Methylenetetrahydromethanopterin. L-Serine + 5,6,7,8-Tetrahydromethanopterin <=> 5,10-Methylenetetrahydromethanopterin + Glycine + H2O (R09099, EC 2.1.2.1). Catalysed by glycine hydroxymethyltransferase: CH68_760.
- 2-Phospho-D-glycerate <=> 3-Phospho-D-glycerate (R01518, EC 5.4.2.12). Catalysed by 2,3-bisphosphoglycerate-independent phosphoglycerate mutase: gpmI (CH68_1617).
- alpha-D-Glucose 6-phosphate <=> beta-D-Fructose 6-phosphate (R02740, EC 5.3.1.9). Catalysed by glucose-6-phosphate isomerase: pgi.
- Formate <=> CO2. Formate + NAD+ <=> H+ + CO2 + NADH (R00519, EC 1.17.1.9). Catalysed by formate dehydrogenase: CH68_127.
- S-(Hydroxymethyl)glutathione <=> S-Formylglutathione. S-(Hydroxymethyl)glutathione + NAD+ <=> S-Formylglutathione + NADH + H+ (R06983, EC 1.1.1.284). Catalysed by S-(hydroxymethyl)glutathione dehydrogenase / alcohol dehydrogenase: CH68_409.
- 3-Hydroxypimeloyl-CoA <=> 3-Oxopimeloyl-CoA. 3-Hydroxypimeloyl-CoA + NAD+ <=> 3-Oxopimeloyl-CoA + NADH + H+ (R05305, EC 1.1.1.35). Catalysed by 3-hydroxyacyl-CoA dehydrogenase: CH68_631.
- 3-Oxopimeloyl-CoA <=> Glutaryl-CoA. 3-Oxopimeloyl-CoA + CoA <=> Glutaryl-CoA + Acetyl-CoA (R05586, EC 2.3.1.16). Catalysed by acetyl-CoA acyltransferase: CH68_630.
- Ammonia <=> L-Glutamine. ATP + L-Glutamate + Ammonia <=> ADP + Orthophosphate + L-Glutamine (R00253, EC 6.3.1.2). Catalysed by glutamine synthetase: CH68_2055.
- S-Sulfanylglutathione <=> Sulfite. S-Sulfanylglutathione + Oxygen + H2O <=> Glutathione + Sulfite (R08678, EC 1.13.11.18). Catalysed by sulfur dioxygenase: CH68_687.
- Thiosulfate <=> Sulfite. Thiosulfate + Cyanide ion <=> Sulfite + Thiocyanate (R01931, EC 2.8.1.1). Catalysed by thiosulfate/3-mercaptopyruvate sulfurtransferase: CH68_2145.
- D-Glucose 1-phosphate <=> UDP-glucose. UTP + D-Glucose 1-phosphate <=> Diphosphate + UDP-glucose (R00289, EC 2.7.7.9). Catalysed by UTP--glucose-1-phosphate uridylyltransferase: galU (CH68_1467).
- O-Phospho-L-serine <=> L-Serine. O-Phospho-L-serine + H2O <=> L-Serine + Orthophosphate (R00582, EC 3.1.3.3). Catalysed by phosphoserine phosphatase: CH68_1454.
- Ethanol <=> Acetaldehyde. Ethanol + NAD+ <=> Acetaldehyde + NADH + H+ (R00754, EC 1.1.1.1). Catalysed by S-(hydroxymethyl)glutathione dehydrogenase / alcohol dehydrogenase: CH68_409.
- D-Fructose 1-phosphate <=> Glycerone phosphate. D-Fructose 1-phosphate <=> Glycerone phosphate + D-Glyceraldehyde (R02568, EC 4.1.2.13). Catalysed by fructose-bisphosphate aldolase, class II: fba.
- alpha-D-Glucose <=> beta-D-Glucose (R01602, EC 5.1.3.3). Catalysed by aldose 1-epimerase: CH68_873.
- beta-D-Glucose <=> beta-D-Glucose 6-phosphate. ATP + beta-D-Glucose <=> ADP + beta-D-Glucose 6-phosphate (R01600, EC 2.7.1.2). Catalysed by glucokinase: glk (CH68_428); glucokinase: CH68_1382, CH68_1657.
- alpha-D-Glucose <=> alpha-D-Glucose 6-phosphate. ATP + alpha-D-Glucose <=> ADP + alpha-D-Glucose 6-phosphate (R01786, EC 2.7.1.2). Catalysed by glucokinase: glk; glucokinase: CH68_1382, CH68_1657.
- D-Glucose 1-phosphate <=> alpha-D-Glucose 6-phosphate (R00959, EC 5.4.2.2). Catalysed by phosphoglucomutase: CH68_519.
- L-Homoserine <=> O-Phospho-L-homoserine. ATP + L-Homoserine <=> ADP + O-Phospho-L-homoserine (R01771, EC 2.7.1.39). Catalysed by homoserine kinase: CH68_531.
- O-Phospho-L-homoserine <=> L-Threonine. O-Phospho-L-homoserine + H2O <=> L-Threonine + Orthophosphate (R01466, EC 4.2.3.1). Catalysed by threonine synthase: thrC (CH68_532), CH68_977.
- L-Homoserine <=> L-Aspartate 4-semialdehyde. L-Homoserine + NAD+ <=> L-Aspartate 4-semialdehyde + NADH + H+ (R01773, EC 1.1.1.3). Catalysed by bifunctional aspartokinase / homoserine dehydrogenase 1: CH68_530.
- L-Homoserine <=> L-Aspartate 4-semialdehyde. L-Homoserine + NADP+ <=> L-Aspartate 4-semialdehyde + NADPH + H+ (R01775, EC 1.1.1.3). Catalysed by bifunctional aspartokinase / homoserine dehydrogenase 1: CH68_530.
- meso-2,6-Diaminoheptanedioate <=> L-Lysine. meso-2,6-Diaminoheptanedioate <=> L-Lysine + CO2 (R00451, EC 4.1.1.20). Catalysed by diaminopimelate decarboxylase: CH68_1989, lysA (CH68_287).
- 7-Methyl-3-oxo-6-octenoyl-CoA <=> 5-Methylhex-4-enoyl-CoA + Acetyl-CoA. 7-Methyl-3-oxo-6-octenoyl-CoA + CoA <=> 5-Methylhex-4-enoyl-CoA + Acetyl-CoA (R08091, EC 2.3.1.16). Catalysed by acetyl-CoA acyltransferase: CH68_630.
- 5-Methyl-3-oxo-4-hexenoyl-CoA <=> 3-Methylcrotonyl-CoA. 5-Methyl-3-oxo-4-hexenoyl-CoA + CoA <=> 3-Methylcrotonyl-CoA + Acetyl-CoA (R08095, EC 2.3.1.16). Catalysed by acetyl-CoA acyltransferase: CH68_630.
- O-Phospho-L-serine <=> 3-Phosphonooxypyruvate. O-Phospho-L-serine + 2-Oxoglutarate <=> 3-Phosphonooxypyruvate + L-Glutamate (R04173, EC 2.6.1.52). Catalysed by phosphoserine aminotransferase: CH68_1092.
- trans-3-Chloro-2-propene-1-ol <=> trans-3-Chloroallyl aldehyde. trans-3-Chloro-2-propene-1-ol + NAD+ <=> trans-3-Chloroallyl aldehyde + NADH + H+ (R05233, EC 1.1.1.1). Catalysed by S-(hydroxymethyl)glutathione dehydrogenase / alcohol dehydrogenase: CH68_409.
- cis-3-Chloro-2-propene-1-ol <=> cis-3-Chloroallyl aldehyde. cis-3-Chloro-2-propene-1-ol + NAD+ <=> cis-3-Chloroallyl aldehyde + NADH + H+ (R05234, EC 1.1.1.1). Catalysed by S-(hydroxymethyl)glutathione dehydrogenase / alcohol dehydrogenase: CH68_409.
- Benzoylacetyl-CoA <=> Benzoyl-CoA. Benzoylacetyl-CoA + CoA <=> Benzoyl-CoA + Acetyl-CoA (R05506, EC 2.3.1.16). Catalysed by acetyl-CoA acyltransferase: CH68_630.
- 1-Hydroxymethylnaphthalene <=> 1-Naphthaldehyde. 1-Hydroxymethylnaphthalene + NAD+ <=> 1-Naphthaldehyde + NADH + H+ (R06917, EC 1.1.1.1). Catalysed by S-(hydroxymethyl)glutathione dehydrogenase / alcohol dehydrogenase: CH68_409.
- (2-Naphthyl)methanol <=> 2-Naphthaldehyde. (2-Naphthyl)methanol + NAD+ <=> 2-Naphthaldehyde + NADH + H+ (R06927, EC 1.1.1.1). Catalysed by S-(hydroxymethyl)glutathione dehydrogenase / alcohol dehydrogenase: CH68_409.
- Trinitrotoluene <=> 4-Hydroxylamino-2,6-dinitrotoluene. Trinitrotoluene + 2 NADPH + 2 H+ <=> 4-Hydroxylamino-2,6-dinitrotoluene + 2 NADP+ + H2O (R08014, EC 1.-.-.-). Catalysed by nitroreductase / dihydropteridine reductase: CH68_226.
- Trinitrotoluene <=> 4-Hydroxylamino-2,6-dinitrotoluene. Trinitrotoluene + 2 NADH + 2 H+ <=> 4-Hydroxylamino-2,6-dinitrotoluene + 2 NAD+ + H2O (R08017, EC 1.-.-.-). Catalysed by nitroreductase / dihydropteridine reductase: CH68_226.
- Trinitrotoluene <=> 2-Hydroxylamino-4,6-dinitrotoluene. Trinitrotoluene + 2 NADH + 2 H+ <=> 2-Hydroxylamino-4,6-dinitrotoluene + 2 NAD+ + H2O (R08042, EC 1.-.-.-). Catalysed by nitroreductase / dihydropteridine reductase: CH68_226.
- 3,24-Dioxocholest-4-en-26-oyl-CoA <=> 3-Oxochol-4-en-24-oyl-CoA. 3,24-Dioxocholest-4-en-26-oyl-CoA + CoA <=> 3-Oxochol-4-en-24-oyl-CoA + Propanoyl-CoA (R13467, EC 2.3.1.16). Catalysed by acetyl-CoA acyltransferase: CH68_630.
- 3,22-Dioxochol-4-en-24-oyl-CoA <=> 3-Oxopregnene-20-carboxyl-CoA. 3,22-Dioxochol-4-en-24-oyl-CoA + CoA <=> 3-Oxopregnene-20-carboxyl-CoA + Acetyl-CoA (R13471, EC 2.3.1.16). Catalysed by acetyl-CoA acyltransferase: CH68_630.
- 3-[(3aS,4S,5R,7aS)-5-Hydroxy-7a-methyl-1-oxooctahydro-1H-inden-4-yl]-3-oxopropanoyl-CoA <=> (3aS,4S,5R,7aS)-5-Hydroxy-7a-methyl-1-oxooctahydro-1H-indene-4-carboxyl-CoA + Acetyl-CoA. 3-[(3aS,4S,5R,7aS)-5-Hydroxy-7a-methyl-1-oxooctahydro-1H-inden-4-yl]-3-oxopropanoyl-CoA + CoA <=> (3aS,4S,5R,7aS)-5-Hydroxy-7a-methyl-1-oxooctahydro-1H-indene-4-carboxyl-CoA + Acetyl-CoA (R13479, EC 2.3.1.16). Catalysed by acetyl-CoA acyltransferase: CH68_630.
- 9-Carboxy-6-methyl-3,7-dioxononanoyl-CoA <=> 7-Carboxy-4-methyl-5-oxoheptanoyl-CoA. 9-Carboxy-6-methyl-3,7-dioxononanoyl-CoA + CoA <=> 7-Carboxy-4-methyl-5-oxoheptanoyl-CoA + Acetyl-CoA (R13483, EC 2.3.1.16). Catalysed by acetyl-CoA acyltransferase: CH68_630.

## Modules complete in this genome
- Pentose phosphate pathway, non-oxidative phase, fructose-6P => ribose-5P (M00007)
- Phosphate acetyltransferase-acetate kinase pathway, acetyl-CoA => acetate (M00579)
